Biosynthesis of ansamycins - Streptomyces sp. SAT1
KEGG pathway strt01051
Organism: Streptomyces sp. SAT1 (Prokaryotes > Bacteria > Actinomycetota > Streptomyces)
The steps and any description are KEGG's general ones. This genome's genes are matched to them by orthology.
Class: Metabolism > Metabolism of terpenoids and polyketides

Reactions
- Aminofructose 6-phosphate => Iminoerythrose 4-phosphate. Aminofructose 6-phosphate + D-Ribose 5-phosphate <=> Iminoerythrose 4-phosphate + Sedoheptulose 7-phosphate (R06590, EC 2.2.1.1). Catalysed by transketolase: A8713_26900, A8713_07145, A8713_27550, A8713_27555, A8713_31050, A8713_31055, A8713_26485.

Other genes on the map
- A8713_28275: 3-hydroxyacyl-CoA dehydrogenase [K16024]
- A8713_28280: methoxymalonate biosynthesis protein [K16025]
- A8713_28285: acyl-CoA dehydrogenase [K16026; EC 1.2.99.11]
- A8713_28290: hypothetical protein [K16027]
- A8713_28295: SAM-dependent methyltransferase [K16028]
